SRR9222461.asm1 (Gibbons-Lab/2021_microbiome_course_data): Transport, Outer Membrane
Organism: an organism or community that the file does not name
25 reactions and 2 genes.
The model file names no subsystems; reactions are grouped by the subsystem or pathway that their identifiers have in BiGG, VMH, KEGG or MetaCyc, so a group may be only a fragment of its pathway.

- 2,5-diketo-D-gluconate [extracellular space] <=> 2,5-diketo-D-gluconate [periplasm]. 2 5 diketo D gluconate transport via diffusion  extracellular to periplasm, no gene assigned.
- 3-Oxoadipate [extracellular space] <=> 3-Oxoadipate [periplasm]. 3OXOADPt LPAREN ex RPAREN, no gene assigned.
- 4 Oxopentanoate [extracellular space] <=> 4 Oxopentanoate [periplasm]. 4 Oxopentanoate transport via diffusion, no gene assigned.
- Ampicillin [extracellular space] <=> Ampicillin [periplasm]. Ampicilin transport  extracellular, no gene assigned.
- Chloramphenicol [periplasm] + H+ [periplasm] => Chloramphenicol [extracellular space] + H+ [cytosol]. Chloramphenicol transport via TolC system, encoded by k141_130_25 or k141_27_12.
- Carbon monoxide [extracellular space] <=> Carbon monoxide [periplasm]. Co transport via diffusion (extracellular to periplasm), spontaneous (no gene).
- Fe(III)dicitrate [extracellular space] + H+ [periplasm] => Fe(III)dicitrate [periplasm] + H+ [cytosol]. Ferric-dicitrate transport via ton system (extracellular), no gene assigned.
- Fe-enterobactin [extracellular space] + H+ [periplasm] => Fe-enterobactin [periplasm] + H+ [cytosol]. Fe-enterobactin transport via ton system (extracellular), no gene assigned.
- 3 Hydroxy 4 acetylthiobutanoic acid [periplasm] <=> 3 Hydroxy 4 acetylthiobutanoic acid [extracellular space]. S 3 Hydroxyacetylthio acid transport diffusion C40  extracellularperiplasm, no gene assigned.
- Bicarbonate [extracellular space] <=> Bicarbonate [periplasm]. Bicarbonate transport via diffusion (extracellular to periplasm), no gene assigned.
- Linoleic acid (all cis C18:2) n-6 [extracellular space] => Linoleic acid (all cis C18:2) n-6 [periplasm]. Linoleic acid  n C182  transport periplasm, no gene assigned.
- Maltohexaose [extracellular space] => Maltohexaose [periplasm]. Maltohexaose transport via diffusion (extracellular to periplasm) irreversible, no gene assigned.
- Maltose [extracellular space] => Maltose [periplasm]. MaltoseMaltotriose transport via diffusion (extracellular to periplasm) irreversible, no gene assigned.
- 1-O-methyl-Beta-D-glucuronate [extracellular space] <=> 1-O-methyl-Beta-D-glucuronate [periplasm]. 1-O-methyl-Beta-D-glucuronate via diffusion (extracellular), no gene assigned.
- M-Xylene [extracellular space] <=> M-Xylene [periplasm]. M xylene  outer membrane porin transport, no gene assigned.
- Nitrogen [extracellular space] <=> Nitrogen [periplasm]. Nitrogen exchange, diffusion (extra-organism to periplasm), no gene assigned.
- P-methyltoluene [extracellular space] <=> P-methyltoluene [periplasm]. P xylene  outer membrane porin transport, no gene assigned.
- 3 hydroxynonanoic acid [periplasm] <=> 3 hydroxynonanoic acid [extracellular space]. R 3 Hydroxy acid transport diffusion C90  extracellular to periplasm, no gene assigned.
- 3 Hydroxy 6acetylthiohexanoic acid [periplasm] <=> 3 Hydroxy 6acetylthiohexanoic acid [extracellular space]. R 3 Hydroxyacetylthio acid transport diffusion C60  extracellularperiplasm, no gene assigned.
- H+ [periplasm] + Salmochelin-S4-Fe-III [extracellular space] => H+ [cytosol] + Salmochelin-S4-Fe-III [periplasm]. Salmochelin S4 Fe III transport via ton system extracellular, no gene assigned.
- 2 4 6 Trinitrotoluene [extracellular space] => 2 4 6 Trinitrotoluene [periplasm]. Trinitrotoluene transport via diffusion  extracellular to periplasm  irreversible, no gene assigned.
- Toluene [extracellular space] <=> Toluene [periplasm]. Toluene  outer membrane porin transport, no gene assigned.
- H+ [periplasm] + Tetracycline [periplasm] => H+ [cytosol] + Tetracycline [extracellular space]. Tetracycline transport via TolC system, encoded by k141_130_25 or k141_27_12.
- Novobiocin [extracellular space] <=> Novobiocin [periplasm]. Novobiocin transport via diffusion (extracellular to periplasm), spontaneous (no gene).
- H+ [periplasm] + Novobiocin [periplasm] => H+ [cytosol] + Novobiocin [extracellular space]. Novobiocin transport via TolC system, encoded by k141_130_25.

Genes: k141_130_25, k141_27_12